Pathway: Arginine and proline metabolism - Erwinia sp. LJJL01
KEGG pathway erwl00330
Organism: Erwinia sp. LJJL01 (Prokaryotes > Bacteria > Enterobacteria > Erwinia)
Derived from the reference map by orthology, which does not show that the pathway is active here.
Only part of this genome's gene assignments is listed here.
Class: Metabolism > Amino acid metabolism

Proline degradation, proline => glutamate (module M00970, complete in this genome):
Step 1: L-Proline => (S)-1-Pyrroline-5-carboxylate. L-Proline + Quinone <=> (S)-1-Pyrroline-5-carboxylate + Hydroquinone (R01253, EC 1.5.5.2). Catalysed by RHH-type transcriptional regulator, proline utilization regulon repressor / proline dehydrogenase / delta 1-pyrroline-5-carboxylate dehydrogenase: putA (ACLI4M_18960).
Step 2: (S)-1-Pyrroline-5-carboxylate <=> L-Glutamate 5-semialdehyde. L-Glutamate 5-semialdehyde <=> (S)-1-Pyrroline-5-carboxylate + H2O (R03314). Non-enzymatic.
Step 3: L-Glutamate 5-semialdehyde => L-Glutamate. L-Glutamate 5-semialdehyde + NADP+ + H2O <=> L-Glutamate + NADPH + H+ (R13148, EC 1.2.1.88). Catalysed by RHH-type transcriptional regulator, proline utilization regulon repressor / proline dehydrogenase / delta 1-pyrroline-5-carboxylate dehydrogenase: putA.

Polyamine biosynthesis, arginine => agmatine => putrescine => spermidine (module M00133, partly present):
Step 1: L-Arginine => Agmatine. L-Arginine <=> Agmatine + CO2 (R00566, EC 4.1.1.19). Catalysed by arginine decarboxylase: speA (ACLI4M_05485).
Step 2: Agmatine => Putrescine. Agmatine + H2O <=> Putrescine + Urea (R01157, EC 3.5.3.11). Catalysed by agmatinase: speB (ACLI4M_05475).
Step 3: New starting compound: S-Adenosyl-L-methionine => S-Adenosylmethioninamine. S-Adenosyl-L-methionine + H+ <=> S-Adenosylmethioninamine + CO2 (R00178, EC 4.1.1.50). Catalysed by S-adenosylmethionine decarboxylase: speD (ACLI4M_14055).
Step 4: S-Adenosylmethioninamine + Putrescine => Spermidine. Reaction R01920.

Proline biosynthesis, glutamate => proline (module M00015, partly present):
Step 1: L-Glutamate => L-Glutamyl 5-phosphate. ATP + L-Glutamate <=> ADP + L-Glutamyl 5-phosphate (R00239, EC 2.7.2.11). Catalysed by glutamate 5-kinase: proB (ACLI4M_14675).
Step 2: L-Glutamyl 5-phosphate => L-Glutamate 5-semialdehyde. L-Glutamate 5-semialdehyde + Orthophosphate + NADP+ <=> L-Glutamyl 5-phosphate + NADPH + H+ (R03313, EC 1.2.1.41). Catalysed by glutamate-5-semialdehyde dehydrogenase: proA (ACLI4M_14680).
Step 3: L-Glutamate 5-semialdehyde <=> (S)-1-Pyrroline-5-carboxylate. L-Glutamate 5-semialdehyde <=> (S)-1-Pyrroline-5-carboxylate + H2O (R03314). Non-enzymatic.
Step 4: (S)-1-Pyrroline-5-carboxylate <=> L-Proline. Reaction R01251.

Further reactions:
L-Arginine => N2-Succinyl-L-arginine. Succinyl-CoA + L-Arginine <=> CoA + N2-Succinyl-L-arginine (R00832, EC 2.3.1.109). Catalysed by arginine N-succinyltransferase: astA (ACLI4M_22070).
N2-Succinyl-L-arginine => N2-Succinyl-L-ornithine. N2-Succinyl-L-arginine + 2 H2O <=> N2-Succinyl-L-ornithine + CO2 + 2 Ammonia (R04189, EC 3.5.3.23). Catalysed by succinylarginine dihydrolase: astB (ACLI4M_22060).
L-Glutamate 5-semialdehyde => L-Glutamate. L-Glutamate 5-semialdehyde + NAD+ + H2O <=> L-Glutamate + NADH + H+ (R00245, EC 1.2.1.88). Catalysed by RHH-type transcriptional regulator, proline utilization regulon repressor / proline dehydrogenase / delta 1-pyrroline-5-carboxylate dehydrogenase: putA.
(S)-1-Pyrroline-5-carboxylate => L-Glutamate. (S)-1-Pyrroline-5-carboxylate + NAD+ + 2 H2O <=> L-Glutamate + NADH + H+ (R00707, EC 1.2.1.88). Catalysed by RHH-type transcriptional regulator, proline utilization regulon repressor / proline dehydrogenase / delta 1-pyrroline-5-carboxylate dehydrogenase: putA.
L-4-Hydroxyglutamate semialdehyde => L-erythro-4-Hydroxyglutamate. L-erythro-4-Hydroxyglutamate + NADH + H+ <=> L-4-Hydroxyglutamate semialdehyde + NAD+ + H2O (R05051, EC 1.2.1.88). Catalysed by RHH-type transcriptional regulator, proline utilization regulon repressor / proline dehydrogenase / delta 1-pyrroline-5-carboxylate dehydrogenase: putA.
L-1-Pyrroline-3-hydroxy-5-carboxylate => L-erythro-4-Hydroxyglutamate. L-1-Pyrroline-3-hydroxy-5-carboxylate + NAD+ + 2 H2O <=> L-erythro-4-Hydroxyglutamate + NADH + H+ (R04444, EC 1.2.1.88). Catalysed by RHH-type transcriptional regulator, proline utilization regulon repressor / proline dehydrogenase / delta 1-pyrroline-5-carboxylate dehydrogenase: putA.
L-1-Pyrroline-3-hydroxy-5-carboxylate => L-erythro-4-Hydroxyglutamate. L-1-Pyrroline-3-hydroxy-5-carboxylate + NADP+ + 2 H2O <=> L-erythro-4-Hydroxyglutamate + NADPH + H+ (R04445, EC 1.2.1.88). Catalysed by RHH-type transcriptional regulator, proline utilization regulon repressor / proline dehydrogenase / delta 1-pyrroline-5-carboxylate dehydrogenase: putA.

Modules complete in this genome:
Proline degradation, proline => glutamate (M00970)
